Citric acid cycle in Staphylococcus aureus M1015
Subsystem of AGORA2 Staphylococcus aureus M1015, a genome-scale metabolic model of Staphylococcus aureus M1015, version 2.01. It holds 21 reactions and 21 genes.

- Citrate <-> cis-Aconitate + Water in the cytosol. aconitase (half-reaction A, Citrate hydro-lyase) (EC 4.2.1.3), encoded by unknown gene and U55_RS11105. MetaNetX MNXR443.
- cis-Aconitate + Water <-> Isocitrate in the cytosol. aconitase (half-reaction B, Isocitrate hydro-lyase) (EC 4.2.1.3), encoded by unknown gene and U55_RS11105. MetaNetX MNXR30609.
- Isocitrate + Nicotinamide adenine dinucleotide -> 2-Oxoglutarate + Carbon dioxide + Nicotinamide adenine dinucleotide - reduced in the cytosol. isocitrate dehydrogenase NAD irreversible, no gene assigned.
- Carbon dioxide + Reduced ferredoxin + Succinyl-CoA <-> 2-Oxoglutarate + Coenzyme A + Oxidized ferredoxin + proton in the cytosol. 2-oxoglutarate synthase (rev) (EC 1.2.7.3), encoded by U55_RS10795 or U55_RS10800. MetaNetX MNXR84838.
- 2-Oxoglutarate + proton + Thiamine diphosphate -> 3-Carboxy-1-hydroxypropyl-ThPP + Carbon dioxide in the cytosol. 2-oxoglutarate dehydrogenase (EC 1.2.4.2), encoded by 1158709.3.1456_12.peg or 1158709.3.1457_11.peg. MetaNetX MNXR70375.
- 3-Carboxy-1-hydroxypropyl-ThPP + lipoamide <-> S-Succinyldihydrolipoamide + Thiamine diphosphate in the cytosol. 3-Carboxy-1-hydroxypropyl-ThPP:lipoamide (EC 1.2.4.2), encoded by 1158709.3.1456_12.peg or 1158709.3.1457_11.peg. MetaNetX MNXR79613.
- Isocitrate + Nicotinamide adenine dinucleotide phosphate -> 2-Oxoglutarate + Carbon dioxide + Nicotinamide adenine dinucleotide phosphate - reduced in the cytosol. Isocitrate Dehydrogenase (NADP) (EC 1.1.1.42), encoded by 1158709.3.1799_7.peg.
- Citrate + Coenzyme A + proton <-> Acetyl-CoA + Water + Oxaloacetate in the cytosol. Oxaloacetate synthase, reversible (EC 2.3.3.1, 2.3.3.3, 4.1.3.7), encoded by 1158709.3.1800.peg. MetaNetX MNXR1298.
- L-malate + Nicotinamide adenine dinucleotide <-> proton + Nicotinamide adenine dinucleotide - reduced + Oxaloacetate in the cytosol. Malate Dehydrogenase (EC 1.1.1.299, 1.1.1.37), encoded by 1158709.3.193_38.peg. Rhea 21435; KEGG R00342; MetaNetX MNXR101439.
- ATP + Oxaloacetate -> ADP + Carbon dioxide + Phosphoenolpyruvate in the cytosol. phosphoenolpyruvate carboxykinase (EC 4.1.1.49), encoded by 1158709.3.1891_20.peg.
- Flavin adenine dinucleotide reduced + Ubiquinone-8 <-> Flavin adenine dinucleotide oxidized + Ubiquinol-8 in the cytosol. succinate dehyrdogenase (EC 1.3.99.1), encoded by (U55_RS10090 and U55_RS10095) or U55_RS10085. MetaNetX MNXR84240.
- Fumarate + Ubiquinol-8 -> Ubiquinone-8 + Succinate in the cytosol. fumarate reductase (EC 1.3.99.1), no gene assigned.
- Flavin adenine dinucleotide oxidized + Succinate <-> Flavin adenine dinucleotide reduced + Fumarate in the cytosol. succinate dehydrogenase (EC 1.3.5.2), encoded by U55_RS10095 and U55_RS10090 and U55_RS10085. MetaNetX MNXR82874.
- Fumarate + Water <-> L-malate in the cytosol. Fumarase (EC 4.2.1.2), encoded by 1158709.3.1951_36.peg. Rhea 12463; KEGG R01082; MetaNetX MNXR99705.
- Flavin adenine dinucleotide oxidized + L-malate -> Flavin adenine dinucleotide reduced + Oxaloacetate in the cytosol. (S)-Malate:FAD oxidoreductase, irreversible, encoded by U55_RS17320 or U55_RS16145.
- L-malate + Ubiquinone-8 -> Oxaloacetate + Ubiquinol-8 in the cytosol. Malate dehydrogenase (ubiquinone 8 as acceptor) (EC 1.1.5.4), encoded by 1158709.3.2380_40.peg. MetaNetX MNXR69427.
- L-malate + Menaquinone 8 -> Menaquinol 8 + Oxaloacetate in the cytosol. Malate dehydrogenase (menaquinone 8 as acceptor) (EC 1.1.5.4), encoded by 1158709.3.2380_40.peg. MetaNetX MNXR26688.
- Ubiquinone-8 + Succinate -> Fumarate + Ubiquinol-8 in the cytosol. succinate dehydrogenase (irreversible) (EC 1.3.5.2), encoded by 1158709.3.1188_32.peg or 1158709.3.1189_27.peg or 1158709.3.1190_28.peg. MetaNetX MNXR69008.
- Menaquinone 8 + Succinate -> Fumarate + Menaquinol 8 in the cytosol. succinate dehydrogenase (irreversible) (menaquinone8), encoded by 1158709.3.1188_32.peg or 1158709.3.1189_27.peg or 1158709.3.1190_28.peg.
- ATP + Coenzyme A + Succinate <-> ADP + hydrogenphosphate + Succinyl-CoA in the cytosol. succinyl-CoA synthetase (ADP-forming) (EC 6.2.1.5), encoded by 1158709.3.1286_21.peg or 1158709.3.1287_20.peg. MetaNetX MNXR4958.
- dihydrolipoamide + Succinyl-CoA -> S-Succinyldihydrolipoamide + Coenzyme A in the cytosol. succinyl-CoA:enzyme N6-(dihydrolipoyl)lysine S-succinyltransferase, irreversible, encoded by 1158709.3.1456_12.peg or 1158709.3.1457_11.peg.

Genes: 1158709.3.1456_12.peg, 1158709.3.1457_11.peg, U55_RS11105, 1158709.3.1951_36.peg, 1158709.3.1799_7.peg, U55_RS17320, U55_RS16145, 1158709.3.193_38.peg, 1158709.3.2380_40.peg, 1158709.3.1800.peg, U55_RS10795, U55_RS10800, 1158709.3.1891_20.peg, U55_RS10095, U55_RS10090, U55_RS10085, 1158709.3.1188_32.peg, 1158709.3.1189_27.peg, 1158709.3.1190_28.peg, 1158709.3.1286_21.peg, 1158709.3.1287_20.peg